# One carbon pool by folate - Flavobacterium psychrophilum FPG101
KEGG pathway fpy00670
Organism: Flavobacterium psychrophilum FPG101 (Prokaryotes > Bacteria > Bacteroidota > Flavobacterium)
Genes are placed on KEGG's reference pathway by orthology. The organism may not use every step.
Class: Metabolism > Metabolism of cofactors and vitamins

[Methionine degradation (module M00035, complete in this genome)]
(1) L-Methionine => S-Adenosyl-L-methionine. Orthophosphate + Diphosphate + S-Adenosyl-L-methionine <=> ATP + L-Methionine + H2O (R00177, EC 2.5.1.6). Catalysed by S-adenosylmethionine synthetase: FPG101_01505.
(2) S-Adenosyl-L-methionine => S-Adenosyl-L-homocysteine. S-Adenosyl-L-methionine + DNA cytosine <=> S-Adenosyl-L-homocysteine + 5-Methylcytosine in DNA (R04858, EC 2.1.1.37). Catalysed by DNA (cytosine-5)-methyltransferase 1: FPG101_02935, FPG101_03045, FPG101_07545, FPG101_07865, FPG101_12005.
(3) S-Adenosyl-L-homocysteine => L-Homocysteine. S-Adenosyl-L-homocysteine + H2O <=> Adenosine + L-Homocysteine (R00192, EC 3.13.2.1). Catalysed by adenosylhomocysteinase: FPG101_01095.
(4) L-Serine + L-Homocysteine => L-Cystathionine. L-Serine + L-Homocysteine <=> L-Cystathionine + H2O (R01290, EC 4.2.1.22). Catalysed by cystathionine beta-synthase: FPG101_07465, FPG101_10555.

[C1-unit interconversion, prokaryotes (module M00140, partly present)]
(1) Tetrahydrofolate <=> 5,10-Methylenetetrahydrofolate. 5,10-Methylenetetrahydrofolate + Glycine + H2O <=> Tetrahydrofolate + L-Serine (R00945, EC 2.1.2.1). Catalysed by glycine hydroxymethyltransferase: glyA (FPG101_08150).
(2) 5,10-Methylenetetrahydrofolate <=> 5,10-Methenyltetrahydrofolate. 5,10-Methylenetetrahydrofolate + NADP+ <=> 5,10-Methenyltetrahydrofolate + NADPH (R01220, EC 1.5.1.5). Catalysed by methylenetetrahydrofolate dehydrogenase (NADP+) / methenyltetrahydrofolate cyclohydrolase: FPG101_09690.
(3) 5,10-Methenyltetrahydrofolate <=> 10-Formyltetrahydrofolate. 5,10-Methenyltetrahydrofolate + H2O <=> 10-Formyltetrahydrofolate + H+ (R01655, EC 3.5.4.9). Catalysed by methylenetetrahydrofolate dehydrogenase (NADP+) / methenyltetrahydrofolate cyclohydrolase: FPG101_09690.
(4) 10-Formyltetrahydrofolate <=> Tetrahydrofolate. Reaction R00943. No gene is listed for this step.

[Further reactions]
* L-Cystathionine => L-Cysteine. L-Cystathionine + H2O <=> L-Cysteine + Ammonia + 2-Oxobutanoate (R01001, EC 4.4.1.1). Catalysed by cystathionine gamma-lyase: FPG101_01955.
* Tetrahydrofolate <=> 5,10-Methylenetetrahydrofolate. [Protein]-S8-aminomethyldihydrolipoyllysine + Tetrahydrofolate <=> Dihydrolipoylprotein + 5,10-Methylenetetrahydrofolate + Ammonia (R04125, EC 2.1.2.10). Catalysed by glycine cleavage system T protein (aminomethyltransferase): FPG101_07660.
* 5,10-Methylenetetrahydrofolate <=> Dihydrofolate. dUMP + 5,10-Methylenetetrahydrofolate <=> Dihydrofolate + dTMP (R02101, EC 2.1.1.45). Catalysed by thymidylate synthase: FPG101_01840.
* Dihydrofolate <=> Tetrahydrofolate. Tetrahydrofolate + NAD+ <=> Dihydrofolate + NADH + H+ (R00936, EC 1.5.1.3). Catalysed by dihydrofolate reductase: FPG101_01815.
* Dihydrofolate <=> Tetrahydrofolate. Tetrahydrofolate + NADP+ <=> Dihydrofolate + NADPH + H+ (R00939, EC 1.5.1.3). Catalysed by dihydrofolate reductase: FPG101_01815.
* 5,10-Methenyltetrahydrofolate => Folinic acid. Folinic acid <=> 5,10-Methenyltetrahydrofolate + H2O (R02300, EC 2.1.2.10). Catalysed by glycine cleavage system T protein (aminomethyltransferase): FPG101_07660.
* Folinic acid => 5,10-Methenyltetrahydrofolate. ATP + Folinic acid + H+ <=> ADP + Orthophosphate + 5,10-Methenyltetrahydrofolate (R02301, EC 6.3.3.2). Catalysed by 5-formyltetrahydrofolate cyclo-ligase: FPG101_01255.
* 5,10-Methenyltetrahydrofolate => Tetrahydrofolate. 5'-Phosphoribosylglycinamide + 5,10-Methenyltetrahydrofolate + H2O <=> 5'-Phosphoribosyl-N-formylglycinamide + Tetrahydrofolate (R04326, EC 2.1.2.2). Catalysed by phosphoribosylglycinamide formyltransferase 1: FPG101_01145.
* 10-Formyltetrahydrofolate <=> Tetrahydrofolate. 10-Formyltetrahydrofolate + 5'-Phosphoribosylglycinamide <=> Tetrahydrofolate + 5'-Phosphoribosyl-N-formylglycinamide (R04325, EC 2.1.2.2). Catalysed by phosphoribosylglycinamide formyltransferase 1: FPG101_01145.
* 10-Formyltetrahydrofolate <=> Tetrahydrofolate. 10-Formyltetrahydrofolate + 1-(5'-Phosphoribosyl)-5-amino-4-imidazolecarboxamide <=> Tetrahydrofolate + 1-(5'-Phosphoribosyl)-5-formamido-4-imidazolecarboxamide (R04560, EC 2.1.2.3). Catalysed by phosphoribosylaminoimidazolecarboxamide formyltransferase / IMP cyclohydrolase: FPG101_12755.
* Folate => Tetrahydrofolate. Tetrahydrofolate + 2 NAD+ <=> Folate + 2 NADH + 2 H+ (R00937, EC 1.5.1.3). Catalysed by dihydrofolate reductase: FPG101_01815.
* Folate => Tetrahydrofolate. Tetrahydrofolate + 2 NADP+ <=> Folate + 2 NADPH + 2 H+ (R00940, EC 1.5.1.3). Catalysed by dihydrofolate reductase: FPG101_01815.
* Folate <=> Dihydrofolate. Dihydrofolate + NAD+ <=> Folate + NADH + H+ (R02235, EC 1.5.1.3). Catalysed by dihydrofolate reductase: FPG101_01815.
* Folate <=> Dihydrofolate. Dihydrofolate + NADP+ <=> Folate + NADPH + H+ (R02236, EC 1.5.1.3). Catalysed by dihydrofolate reductase: FPG101_01815.

[Other genes on the map]
* FPG101_11445: glycine dehydrogenase [K00281; EC 1.4.4.2]
* FPG101_05245: dihydrolipoamide dehydrogenase [K00382; EC 1.8.1.4]
* FPG101_08020: hypothetical protein [K00382; EC 1.8.1.4]
* FPG101_03200: glycine cleavage system protein H [K02437]

[Modules complete in this genome]
* Methionine degradation (M00035)
* Cysteine biosynthesis, homocysteine + serine => cysteine (M00338)
* Glycine cleavage system (M00621)
